126 (SBRG/bigg_models): Cell Envelope Biosynthesis
Organism: an organism or community that the file does not name
133 reactions and 52 genes.

- H+ + Acetoacetyl-ACP + NADPH ⇌ (3R)-3-Hydroxyacyl-[acyl-carrier protein] + NADP+ in the cytosol. 3-oxoacyl-[acyl-carrier-protein] reductase (n-C4:0) (EC 1.1.1.100), encoded by ECBD_2508.
- (3R)-3-Hydroxyacyl-[acyl-carrier protein] → H2O + But-2-enoyl-[acyl-carrier protein] in the cytosol. 3-hydroxyacyl-[acyl-carrier-protein] dehydratase (n-C4:0) (EC 4.2.1.58), encoded by ECBD_2641 or ECBD_3439.
- But-2-enoyl-[acyl-carrier protein] + H+ + NADH → Butyryl-ACP (n-C4:0ACP) + NAD+ in the cytosol. Enoyl-[acyl-carrier-protein] reductase (NADH) (n-C4:0) (EC 2.3.1.-), encoded by ECBD_2329.
- Butyryl-ACP (n-C4:0ACP) + H+ + Malonyl-[acyl-carrier protein] → acyl carrier protein + 3-Oxohexanoyl-[acyl-carrier protein] + CO2 in the cytosol. 3-oxoacyl-[acyl-carrier-protein] synthase (n-C6:0) (EC 2.3.1.86), encoded by ECBD_2506 or ECBD_1336.
- 3-Oxohexanoyl-[acyl-carrier protein] + H+ + NADPH ⇌ (R)-3-Hydroxyhexanoyl-[acyl-carrier protein] + NADP+ in the cytosol. 3-oxoacyl-[acyl-carrier-protein] reductase (n-C6:0) (EC 1.1.1.100, 2.3.1.-, 2.3.1.85), encoded by ECBD_2508.
- (R)-3-Hydroxyhexanoyl-[acyl-carrier protein] → H2O + trans-Hex-2-enoyl-[acyl-carrier protein] in the cytosol. 3-hydroxyacyl-[acyl-carrier-protein] dehydratase (n-C6:0) (EC 2.3.1.-, 2.3.1.85, 2.3.1.86), encoded by ECBD_2641 or ECBD_3439.
- H+ + trans-Hex-2-enoyl-[acyl-carrier protein] + NADH → NAD+ + Hexanoyl-ACP (n-C6:0ACP) in the cytosol. Enoyl-[acyl-carrier-protein] reductase (NADH) (n-C6:0) (EC 2.3.1.-), encoded by ECBD_2329.
- Hexanoyl-ACP (n-C6:0ACP) + H+ + Malonyl-[acyl-carrier protein] → acyl carrier protein + 3-Oxooctanoyl-[acyl-carrier protein] + CO2 in the cytosol. 3-oxoacyl-[acyl-carrier-protein] synthase (n-C8:0) (EC 2.3.1.86), encoded by ECBD_1336 or ECBD_2506.
- NADPH + 3-Oxooctanoyl-[acyl-carrier protein] + H+ ⇌ NADP+ + (R)-3-Hydroxyoctanoyl-[acyl-carrier protein] in the cytosol. 3-oxoacyl-[acyl-carrier-protein] reductase (n-C8:0) (EC 1.1.1.100, 2.3.1.-, 2.3.1.85), encoded by ECBD_2508.
- (R)-3-Hydroxyoctanoyl-[acyl-carrier protein] → H2O + trans-Oct-2-enoyl-[acyl-carrier protein] in the cytosol. 3-hydroxyacyl-[acyl-carrier-protein] dehydratase (n-C8:0) (EC 2.3.1.-, 2.3.1.85, 2.3.1.86), encoded by ECBD_2641 or ECBD_3439.
- trans-Oct-2-enoyl-[acyl-carrier protein] + H+ + NADH → Octanoyl-ACP (n-C8:0ACP) + NAD+ in the cytosol. Enoyl-[acyl-carrier-protein] reductase (NADH) (n-C8:0) (EC 2.3.1.-), encoded by ECBD_2329.
- Octanoyl-ACP (n-C8:0ACP) + H+ + Malonyl-[acyl-carrier protein] → acyl carrier protein + 3-Oxodecanoyl-[acyl-carrier protein] + CO2 in the cytosol. 3-oxoacyl-[acyl-carrier-protein] synthase (n-C10:0) (EC 2.3.1.86), encoded by ECBD_1336 or ECBD_2506.
- NADPH + 3-Oxodecanoyl-[acyl-carrier protein] + H+ ⇌ NADP+ + (R)-3-Hydroxydecanoyl-[acyl-carrier protein] in the cytosol. 3-oxoacyl-[acyl-carrier-protein] reductase (n-C10:0) (EC 1.1.1.100, 2.3.1.-, 2.3.1.85), encoded by ECBD_2508.
- (R)-3-Hydroxydecanoyl-[acyl-carrier protein] → H2O + trans-Dec-2-enoyl-[acyl-carrier protein] in the cytosol. 3-hydroxyacyl-[acyl-carrier-protein] dehydratase (n-C10:0) (EC 2.3.1.-, 2.3.1.85, 2.3.1.86), encoded by ECBD_2641 or ECBD_3439.
- trans-Dec-2-enoyl-[acyl-carrier protein] + NADH + H+ → NAD+ + Decanoyl-ACP (n-C10:0ACP) in the cytosol. Enoyl-[acyl-carrier-protein] reductase (NADH) (n-C10:0) (EC 2.3.1.-), encoded by ECBD_2329.
- Decanoyl-ACP (n-C10:0ACP) + H+ + Malonyl-[acyl-carrier protein] → acyl carrier protein + 3-Oxododecanoyl-[acyl-carrier protein] + CO2 in the cytosol. 3-oxoacyl-[acyl-carrier-protein] synthase (n-C12:0) (EC 2.3.1.86), encoded by ECBD_2506 or ECBD_1336.
- NADPH + 3-Oxododecanoyl-[acyl-carrier protein] + H+ ⇌ NADP+ + (R)-3-Hydroxydodecanoyl-[acyl-carrier protein] in the cytosol. 3-oxoacyl-[acyl-carrier-protein] reductase (n-C12:0) (EC 1.1.1.100, 2.3.1.-, 2.3.1.85), encoded by ECBD_2508.
- (R)-3-Hydroxydodecanoyl-[acyl-carrier protein] → trans-Dodec-2-enoyl-[acyl-carrier protein] + H2O in the cytosol. 3-hydroxyacyl-[acyl-carrier-protein] dehydratase (n-C12:0) (EC 2.3.1.-, 2.3.1.85, 2.3.1.86), encoded by ECBD_3439 or ECBD_2641.
- trans-Dodec-2-enoyl-[acyl-carrier protein] + H+ + NADH → Dodecanoyl-ACP (n-C12:0ACP) + NAD+ in the cytosol. Enoyl-[acyl-carrier-protein] reductase (NADH) (n-C12:0) (EC 2.3.1.-), encoded by ECBD_2329.
- Dodecanoyl-ACP (n-C12:0ACP) + Malonyl-[acyl-carrier protein] + H+ → 3-Oxotetradecanoyl-[acyl-carrier protein] + acyl carrier protein + CO2 in the cytosol. 3-oxoacyl-[acyl-carrier-protein] synthase (n-C14:0) (EC 2.3.1.86), encoded by ECBD_1336 or ECBD_2506.
- NADPH + 3-Oxotetradecanoyl-[acyl-carrier protein] + H+ ⇌ NADP+ + (R)-3-Hydroxytetradecanoyl-[acyl-carrier protein] in the cytosol. 3-oxoacyl-[acyl-carrier-protein] reductase (n-C14:0) (EC 1.1.1.100, 2.3.1.-, 2.3.1.85), encoded by ECBD_2508.
- (R)-3-Hydroxytetradecanoyl-[acyl-carrier protein] → H2O + trans-Tetradec-2-enoyl-[acyl-carrier protein] in the cytosol. 3-hydroxyacyl-[acyl-carrier-protein] dehydratase (n-C14:0) (EC 2.3.1.-, 2.3.1.85, 2.3.1.86), encoded by ECBD_2641 or ECBD_3439.
- NADH + trans-Tetradec-2-enoyl-[acyl-carrier protein] + H+ → NAD+ + Myristoyl-ACP (n-C14:0ACP) in the cytosol. Enoyl-[acyl-carrier-protein] reductase (NADH) (n-C14:0) (EC 2.3.1.-), encoded by ECBD_2329.
- Myristoyl-ACP (n-C14:0ACP) + H+ + Malonyl-[acyl-carrier protein] → acyl carrier protein + CO2 + 3-Oxohexadecanoyl-[acyl-carrier protein] in the cytosol. 3-oxoacyl-[acyl-carrier-protein] synthase (n-C16:0) (EC 2.3.1.86), encoded by ECBD_1336 or ECBD_2506.
- NADPH + H+ + 3-Oxohexadecanoyl-[acyl-carrier protein] ⇌ R-3-hydroxypalmitoyl-[acyl-carrier protein] + NADP+ in the cytosol. 3-oxoacyl-[acyl-carrier-protein] reductase (n-C16:0) (EC 1.1.1.100, 2.3.1.-, 2.3.1.85), encoded by ECBD_2508.
- R-3-hydroxypalmitoyl-[acyl-carrier protein] → H2O + trans-Hexadec-2-enoyl-[acyl-carrier protein] in the cytosol. 3-hydroxyacyl-[acyl-carrier-protein] dehydratase (n-C16:0) (EC 2.3.1.-, 2.3.1.85, 2.3.1.86), encoded by ECBD_2641 or ECBD_3439.
- trans-Hexadec-2-enoyl-[acyl-carrier protein] + H+ + NADH → Palmitoyl-ACP (n-C16:0ACP) + NAD+ in the cytosol. Enoyl-[acyl-carrier-protein] reductase (NADH) (n-C16:0) (EC 1.3.1.9), encoded by ECBD_2329.
- Palmitoyl-ACP (n-C16:0ACP) + H+ + Malonyl-[acyl-carrier protein] → acyl carrier protein + CO2 + 3-Oxooctadecanoyl-[acyl-carrier protein] in the cytosol. 3-oxoacyl-[acyl-carrier-protein] synthase (n-C18:0) (EC 2.3.1.41), encoded by ECBD_2506 or ECBD_1336.
- NADPH + H+ + 3-Oxooctadecanoyl-[acyl-carrier protein] ⇌ NADP+ + (R)-3-Hydroxyoctadecanoyl-[acyl-carrier protein] in the cytosol. 3-oxoacyl-[acyl-carrier-protein] reductase (n-C18:0) (EC 1.1.1.100), encoded by ECBD_2508.
- (R)-3-Hydroxyoctadecanoyl-[acyl-carrier protein] → H2O + trans-octadec-2-enoyl-[acyl-carrier protein] in the cytosol. 3-hydroxyacyl-[acyl-carrier-protein] dehydratase (n-C18:0) (EC 2.3.1.-, 4.2.1.-, 4.2.1.61), encoded by ECBD_2641 or ECBD_3439.
- trans-octadec-2-enoyl-[acyl-carrier protein] + H+ + NADH → NAD+ + Octadecanoyl-ACP (n-C18:0ACP) in the cytosol. Enoyl-[acyl-carrier-protein] reductase (NADH) (n-C18:0) (EC 1.3.1.9), encoded by ECBD_2329.
- trans-octadec-2-enoyl-[acyl-carrier protein] + H+ + NADPH → NADP+ + Octadecanoyl-ACP (n-C18:0ACP) in the cytosol. Enoyl-[acyl-carrier-protein] reductase (NADPH) (n-C18:0) (EC 1.3.1.10), encoded by ECBD_2329.
- ATP + acyl carrier protein + tetradecanoate (n-C14:0) → Myristoyl-ACP (n-C14:0ACP) + Diphosphate + AMP in the cytosol. Acyl-[acyl-carrier-protein] synthetase (n-C14:0) (EC 6.2.1.20), encoded by ECBD_0888 and ECBD_2507.
- Myristoyl-ACP (n-C14:0ACP) + H2O → acyl carrier protein + tetradecanoate (n-C14:0) + H+ in the cytosol. Fatty-acyl-ACP hydrolase (EC 3.1.2.14), encoded by ECBD_3257.
- ATP + acyl carrier protein + tetradecenoate (n-C14:1) → cis-tetradec-7-enoyl-[acyl-carrier protein] (n-C14:1) + AMP + Diphosphate in the cytosol. Acyl-[acyl-carrier-protein] synthetase  (n-C14:1) (EC 6.2.1.20), encoded by ECBD_0888 and ECBD_2507.
- cis-tetradec-7-enoyl-[acyl-carrier protein] (n-C14:1) + H+ + Malonyl-[acyl-carrier protein] → 3-oxo-cis-palm-9-eoyl-[acyl-carrier protein] + acyl carrier protein + CO2 in the cytosol. 3-oxoacyl-[acyl-carrier-protein] synthase (n-C16:1) (EC 2.3.1.41), encoded by ECBD_1336.
- 3-oxo-cis-palm-9-eoyl-[acyl-carrier protein] + NADPH + H+ → NADP+ + (R)-3-hydroxy-cis-palm-9-eoyl-[acyl-carrier protein] in the cytosol. 3-oxoacyl-[acyl-carrier-protein] reductase (n-C16:1) (EC 1.1.1.100), encoded by ECBD_2508.
- (R)-3-hydroxy-cis-palm-9-eoyl-[acyl-carrier protein] → trans-3-cis-9-palmitoleoyl-[acyl-carrier protein] + H2O in the cytosol. 3-hydroxyacyl-[acyl-carrier-protein] dehydratase (n-C16:1) (EC 4.2.1.61), encoded by ECBD_3439 or ECBD_2641.
- trans-3-cis-9-palmitoleoyl-[acyl-carrier protein] + H+ + NADH → cis-hexadec-9-enoyl-[acyl-carrier protein] (n-C16:1) + NAD+ in the cytosol. Enoyl-[acyl-carrier-protein] reductase (NADH) (n-C16:1) (EC 1.3.1.9), encoded by ECBD_2329.
- cis-hexadec-9-enoyl-[acyl-carrier protein] (n-C16:1) + H+ + Malonyl-[acyl-carrier protein] → acyl carrier protein + 3-oxo-cis-vacc-11-enoyl-[acyl-carrier protein] + CO2 in the cytosol. 3-oxoacyl-[acyl-carrier-protein] synthase (n-C18:1) (EC 2.3.1.179), encoded by ECBD_2506.
- NADPH + 3-oxo-cis-vacc-11-enoyl-[acyl-carrier protein] + H+ → (R)-3-hydroxy-cis-vacc-11-enoyl-[acyl-carrier protein] + NADP+ in the cytosol. 3-oxoacyl-[acyl-carrier-protein] reductase (n-C18:1) (EC 1.1.1.100), encoded by ECBD_2508.
- (R)-3-hydroxy-cis-vacc-11-enoyl-[acyl-carrier protein] → H2O + trans-3-cis-11-vacceoyl-[acyl-carrier protein] in the cytosol. 3-hydroxyacyl-[acyl-carrier-protein] dehydratase (n-C18:1) (EC 4.2.1.61), encoded by ECBD_2641 or ECBD_3439.
- H+ + trans-3-cis-11-vacceoyl-[acyl-carrier protein] + NADH → NAD+ + cis-octadec-11-enoyl-[acyl-carrier protein] (n-C18:1) in the cytosol. Enoyl-[acyl-carrier-protein] reductase (NADH) (n-C18:1) (EC 1.3.1.9), encoded by ECBD_2329.
- trans-3-cis-11-vacceoyl-[acyl-carrier protein] + NADPH + H+ → NADP+ + cis-octadec-11-enoyl-[acyl-carrier protein] (n-C18:1) in the cytosol. Enoyl-[acyl-carrier-protein] reductase (NADPH) (n-C18:1) (EC 1.3.1.10), encoded by ECBD_2329.
- ATP + Hexadecanoate (n-C16:0) + acyl carrier protein → Palmitoyl-ACP (n-C16:0ACP) + AMP + Diphosphate in the cytosol. Acyl-[acyl-carrier-protein] synthetase  (n-C16:0) (EC 6.2.1.20), encoded by ECBD_0888 and ECBD_2507.
- Palmitoyl-ACP (n-C16:0ACP) + H2O → acyl carrier protein + Hexadecanoate (n-C16:0) + H+ in the cytosol. Fatty-acyl-ACP hydrolase (EC 3.1.2.14), encoded by ECBD_3257.
- ATP + acyl carrier protein + Hexadecenoate (n-C16:1) → cis-hexadec-9-enoyl-[acyl-carrier protein] (n-C16:1) + AMP + Diphosphate in the cytosol. Acyl-[acyl-carrier-protein] synthetase  (n-C16:1), encoded by ECBD_0888 and ECBD_2507.
- cis-hexadec-9-enoyl-[acyl-carrier protein] (n-C16:1) + H2O → acyl carrier protein + Hexadecenoate (n-C16:1) + H+ in the cytosol. Fatty-acyl-ACP hydrolase (EC 3.1.2.14), encoded by ECBD_3257.
- ATP + acyl carrier protein + octadecenoate (n-C18:1) → Diphosphate + cis-octadec-11-enoyl-[acyl-carrier protein] (n-C18:1) + AMP in the cytosol. Acyl-[acyl-carrier-protein] synthetase  (n-C18:1), encoded by ECBD_0888 and ECBD_2507.
- ATP + acyl carrier protein + octadecanoate (n-C18:0) → AMP + Octadecanoyl-ACP (n-C18:0ACP) + Diphosphate in the cytosol. Acyl-[acyl-carrier-protein] synthetase  (n-C18:0) (EC 6.2.1.20), encoded by ECBD_0888 and ECBD_2507.
- ATP + acyl carrier protein + Dodecanoate (n-C12:0) → AMP + Dodecanoyl-ACP (n-C12:0ACP) + Diphosphate in the cytosol. Acyl-[acyl-carrier-protein] synthetase  (n-C12:0) (EC 6.2.1.), encoded by ECBD_0888 and ECBD_2507.
- Dodecanoyl-ACP (n-C12:0ACP) + H2O → acyl carrier protein + H+ + Dodecanoate (n-C12:0) in the cytosol. Fatty-acyl-ACP hydrolase (EC 3.1.2.21), encoded by ECBD_3257.
- ATP + acyl carrier protein + Decanoate (n-C10:0) → AMP + Decanoyl-ACP (n-C10:0ACP) + Diphosphate in the cytosol. Acyl-[acyl-carrier-protein] synthetase  (n-C10:0) (EC 6.2.1.20), encoded by ECBD_0888 and ECBD_2507.
- H2O + Decanoyl-ACP (n-C10:0ACP) → acyl carrier protein + Decanoate (n-C10:0) + H+ in the cytosol. Fatty-acyl-ACP hydrolase (EC 3.1.2.21), encoded by ECBD_3257.
- ATP + acyl carrier protein + octanoate (n-C8:0) → AMP + Octanoyl-ACP (n-C8:0ACP) + Diphosphate in the cytosol. Acyl-[acyl-carrier-protein] synthetase  (n-C8:0) (EC 6.2.1.), encoded by ECBD_0888 and ECBD_2507.
- Octanoyl-ACP (n-C8:0ACP) + H2O → acyl carrier protein + octanoate (n-C8:0) + H+ in the cytosol. Fatty-acyl-ACP hydrolase (EC 3.1.2.21), encoded by ECBD_3257.
- H+ + trans-3-cis-9-palmitoleoyl-[acyl-carrier protein] + NADPH → cis-hexadec-9-enoyl-[acyl-carrier protein] (n-C16:1) + NADP+ in the cytosol. Enoyl-[acyl-carrier-protein] reductase (NADPH) (n-C16:1) (EC 1.3.1.10), encoded by ECBD_2329.
- cis-tetradec-7-enoyl-[acyl-carrier protein] (n-C14:1) + H2O → acyl carrier protein + tetradecenoate (n-C14:1) + H+ in the cytosol. Fatty-acyl-ACP hydrolase (EC 3.1.2.14), encoded by ECBD_3257.
- NADPH + trans-Hexadec-2-enoyl-[acyl-carrier protein] + H+ → Palmitoyl-ACP (n-C16:0ACP) + NADP+ in the cytosol. Enoyl-[acyl-carrier-protein] reductase (NADPH) (n-C16:0) (EC 1.3.1.10), encoded by ECBD_2329.
- NADPH + H+ + trans-Tetradec-2-enoyl-[acyl-carrier protein] → Myristoyl-ACP (n-C14:0ACP) + NADP+ in the cytosol. Enoyl-[acyl-carrier-protein] reductase (NADPH) (n-C14:0) (EC 2.3.1.86), encoded by ECBD_2329.
- trans-Dodec-2-enoyl-[acyl-carrier protein] + H+ + NADPH → NADP+ + Dodecanoyl-ACP (n-C12:0ACP) in the cytosol. Enoyl-[acyl-carrier-protein] reductase (NADPH) (n-C12:0) (EC 2.3.1.86), encoded by ECBD_2329.
- NADPH + H+ + trans-Dec-2-enoyl-[acyl-carrier protein] → NADP+ + Decanoyl-ACP (n-C10:0ACP) in the cytosol. Enoyl-[acyl-carrier-protein] reductase (NADPH) (n-C10:0) (EC 2.3.1.86), encoded by ECBD_2329.
- trans-Dec-2-enoyl-[acyl-carrier protein] ⇌ cis-dec-3-enoyl-[acyl-carrier protein] (n-C10:1) in the cytosol. Trans-2-decenoyl-ACP isomerase, encoded by ECBD_2641.
- cis-dec-3-enoyl-[acyl-carrier protein] (n-C10:1) + H+ + Malonyl-[acyl-carrier protein] → acyl carrier protein + 3-oxo-cis-dodec-5-enoyl-[acyl-carrier protein] + CO2 in the cytosol. 3-oxoacyl-[acyl-carrier-protein] synthase (n-C12:1) (EC 2.3.1.41), encoded by ECBD_1336.
- NADPH + H+ + 3-oxo-cis-dodec-5-enoyl-[acyl-carrier protein] → NADP+ + (R)-3-hydroxy-cis-dodec-5-enoyl-[acyl-carrier protein] in the cytosol. 3-oxoacyl-[acyl-carrier-protein] reductase (n-C12:1) (EC 1.1.1.100), encoded by ECBD_2508.
- (R)-3-hydroxy-cis-dodec-5-enoyl-[acyl-carrier protein] → H2O + trans-3-cis-5-dodecenoyl-[acyl-carrier protein] in the cytosol. 3-hydroxyacyl-[acyl-carrier-protein] dehydratase (n-C12:1) (EC 4.2.1.61), encoded by ECBD_3439 or ECBD_2641.
- trans-3-cis-5-dodecenoyl-[acyl-carrier protein] + H+ + NADH → NAD+ + cis-dodec-5-enoyl-[acyl-carrier protein] (n-C12:1) in the cytosol. Enoyl-[acyl-carrier-protein] reductase (NADH) (n-C12:1) (EC 1.3.1.9), encoded by ECBD_2329.
- cis-dodec-5-enoyl-[acyl-carrier protein] (n-C12:1) + H+ + Malonyl-[acyl-carrier protein] → acyl carrier protein + CO2 + 3-oxo-cis-myristol-7-eoyl-[acyl-carrier protein] in the cytosol. 3-oxoacyl-[acyl-carrier-protein] synthase (n-C14:1) (EC 2.3.1.41), encoded by ECBD_1336.
- NADPH + H+ + 3-oxo-cis-myristol-7-eoyl-[acyl-carrier protein] → (R)-3-hydroxy-cis-myristol-7-eoyl-[acyl-carrier protein] + NADP+ in the cytosol. 3-oxoacyl-[acyl-carrier-protein] reductase (n-C14:1) (EC 1.1.1.100), encoded by ECBD_2508.
- (R)-3-hydroxy-cis-myristol-7-eoyl-[acyl-carrier protein] → H2O + trans-3-cis-7-myristoleoyl-[acyl-carrier protein] in the cytosol. 3-hydroxyacyl-[acyl-carrier-protein] dehydratase (n-C14:1) (EC 4.2.1.61), encoded by ECBD_2641 or ECBD_3439.
- trans-3-cis-7-myristoleoyl-[acyl-carrier protein] + NADH + H+ → cis-tetradec-7-enoyl-[acyl-carrier protein] (n-C14:1) + NAD+ in the cytosol. Enoyl-[acyl-carrier-protein] reductase (NADH) (n-C14:1) (EC 1.3.1.9), encoded by ECBD_2329.
- NADPH + trans-3-cis-7-myristoleoyl-[acyl-carrier protein] + H+ → cis-tetradec-7-enoyl-[acyl-carrier protein] (n-C14:1) + NADP+ in the cytosol. Enoyl-[acyl-carrier-protein] reductase (NADPH) (n-C14:1) (EC 1.3.1.10), encoded by ECBD_2329.
- trans-3-cis-5-dodecenoyl-[acyl-carrier protein] + NADPH + H+ → cis-dodec-5-enoyl-[acyl-carrier protein] (n-C12:1) + NADP+ in the cytosol. Enoyl-[acyl-carrier-protein] reductase (NADPH) (n-C12:1) (EC 1.3.1.10), encoded by ECBD_2329.
- trans-Oct-2-enoyl-[acyl-carrier protein] + H+ + NADPH → Octanoyl-ACP (n-C8:0ACP) + NADP+ in the cytosol. Enoyl-[acyl-carrier-protein] reductase (NADPH) (n-C8:0) (EC 2.3.1.86), encoded by ECBD_2329.
- trans-Hex-2-enoyl-[acyl-carrier protein] + H+ + NADPH → NADP+ + Hexanoyl-ACP (n-C6:0ACP) in the cytosol. Enoyl-[acyl-carrier-protein] reductase (NADPH) (n-C6:0) (EC 2.3.1.86), encoded by ECBD_2329.
- But-2-enoyl-[acyl-carrier protein] + NADPH + H+ → NADP+ + Butyryl-ACP (n-C4:0ACP) in the cytosol. Enoyl-[acyl-carrier-protein] reductase (NADPH) (n-C4:0) (EC 2.3.1.86), encoded by ECBD_2329.
- ATP + 2 D-Alanine ⇌ ADP + Phosphate + H+ + D-Alanyl-D-alanine in the cytosol. D-alanine-D-alanine ligase (reversible) (EC 6.3.2.4), encoded by ECBD_3283 or ECBD_3525.
- D-Alanyl-D-alanine + ATP + UDP-N-acetylmuramoyl-L-alanyl-D-gamma-glutamyl-meso-2,6-diaminopimelate → ADP + UDP-N-acetylmuramoyl-L-alanyl-D-glutamyl-meso-2,6-diaminopimeloyl-D-alanyl-D-alanine + Phosphate + H+ in the cytosol. UDP-N-acetylmuramoyl-L-alanyl-D-glutamyl-meso-2,6-diaminopimeloyl-D-alanyl-D-alanine synthetase (EC 6.3.2.10), encoded by ECBD_3531.
- UDP-N-acetylmuramoyl-L-alanyl-D-glutamyl-meso-2,6-diaminopimeloyl-D-alanyl-D-alanine + Undecaprenyl phosphate → UMP + Undecaprenyl-diphospho-N-acetylmuramoyl-L-alanyl-D-glutamyl-meso-2,6-diaminopimeloyl-D-alanyl-D-alanine in the cytosol. Phospho-N-acetylmuramoyl-pentapeptide-transferase (meso-2,6-diaminopimelate) (EC 2.7.8.13), encoded by ECBD_3530.
- Undecaprenyl-diphospho-N-acetylmuramoyl-L-alanyl-D-glutamyl-meso-2,6-diaminopimeloyl-D-alanyl-D-alanine + UDP-N-acetyl-D-glucosamine → UDP + H+ + Undecaprenyl-diphospho-N-acetylmuramoyl-(N-acetylglucosamine)-L-ala-D-glu-meso-2,6-diaminopimeloyl-D-ala-D-ala in the cytosol. UDP-N-acetylglucosamine-N-acetylmuramyl-(pentapeptide)pyrophosphoryl-undecaprenol N-acetylglucosamine transferase (EC 2.4.1.227), encoded by ECBD_3527.
- Ethanolamine → Acetaldehyde + Ammonium in the cytosol. Ethanolamine ammonia-lyase (EC 4.3.1.7), encoded by ECBD_1242 and ECBD_1241.
- Decanoate (n-C10:0) [periplasm] + H+ [periplasm] + ATP [cytosol] + CoA [cytosol] → AMP [cytosol] + Decanoyl-CoA (n-C10:0CoA) [cytosol] + H+ [cytosol] + Diphosphate [cytosol]. Fatty-acid-CoA ligase (decanoate transport via vectoral Co-A coupling), encoded by ECBD_1837 or ECBD_1945.
- Decanoyl-CoA (n-C10:0CoA) + H2O → CoA + Decanoate (n-C10:0) + H+ in the cytosol. Fatty-acid-CoA thioesterase (decanoate) (EC 3.1.2.2), encoded by ECBD_3203.
- ATP [cytosol] + CoA [cytosol] + Dodecanoate (n-C12:0) [periplasm] + H+ [periplasm] → H+ [cytosol] + AMP [cytosol] + Dodecanoyl-CoA (n-C12:0CoA) [cytosol] + Diphosphate [cytosol]. Fatty-acid-CoA ligase (dodecanoate transport via vectoral Co-A coupling), encoded by ECBD_1945 or ECBD_1837.
- Dodecanoyl-CoA (n-C12:0CoA) + H2O → CoA + Dodecanoate (n-C12:0) + H+ in the cytosol. Fatty-acid-CoA thioesterase (dodecanoate) (EC 3.1.2.2), encoded by ECBD_3203.
- ATP [cytosol] + H+ [periplasm] + CoA [cytosol] + tetradecanoate (n-C14:0) [periplasm] → Tetradecanoyl-CoA (n-C14:0CoA) [cytosol] + AMP [cytosol] + Diphosphate [cytosol] + H+ [cytosol]. Fatty-acid-CoA ligase (tetradecanoate transport via vectoral Co-A coupling), encoded by ECBD_1945 or ECBD_1837.
- H2O + Tetradecanoyl-CoA (n-C14:0CoA) → tetradecanoate (n-C14:0) + H+ + CoA in the cytosol. Fatty-acid-CoA thioesterase (tetradecanoate) (EC 3.1.2.2), encoded by ECBD_3203.
- ATP [cytosol] + CoA [cytosol] + H+ [periplasm] + tetradecenoate (n-C14:1) [periplasm] → H+ [cytosol] + AMP [cytosol] + Tetradecenoyl-CoA (n-C14:1CoA) [cytosol] + Diphosphate [cytosol]. Fatty-acid-CoA ligase (tetradecenoate transport via vectoral Co-A coupling), encoded by ECBD_1945 or ECBD_1837.
- Tetradecenoyl-CoA (n-C14:1CoA) + H2O → CoA + H+ + tetradecenoate (n-C14:1) in the cytosol. Fatty-acid-CoA thioesterase (tetradecenoate), encoded by ECBD_3203.
- ATP [cytosol] + Hexadecanoate (n-C16:0) [periplasm] + H+ [periplasm] + CoA [cytosol] → H+ [cytosol] + AMP [cytosol] + Diphosphate [cytosol] + Palmitoyl-CoA (n-C16:0CoA) [cytosol]. Fatty-acid-CoA ligase (hexadecanoate transport via vectoral Co-A coupling), encoded by ECBD_1945 or ECBD_1837.
- Palmitoyl-CoA (n-C16:0CoA) + H2O → Hexadecanoate (n-C16:0) + CoA + H+ in the cytosol. Fatty-acid-CoA thioesterase (hexadecanoate) (EC 3.1.2.2, 3.1.2.22), encoded by ECBD_3203.
- ATP [cytosol] + H+ [periplasm] + Hexadecenoate (n-C16:1) [periplasm] + CoA [cytosol] → AMP [cytosol] + Hexadecenoyl-CoA (n-C16:1CoA) [cytosol] + Diphosphate [cytosol] + H+ [cytosol]. Fatty-acid-CoA ligase (hexadecenoate transport via vectoral Co-A coupling), encoded by ECBD_1837 or ECBD_1945.
- H2O + Hexadecenoyl-CoA (n-C16:1CoA) → H+ + Hexadecenoate (n-C16:1) + CoA in the cytosol. Fatty-acid-CoA thioesterase (hexadecenoate), encoded by ECBD_3203.
- ATP [cytosol] + H+ [periplasm] + octadecanoate (n-C18:0) [periplasm] + CoA [cytosol] → AMP [cytosol] + Stearoyl-CoA (n-C18:0CoA) [cytosol] + Diphosphate [cytosol] + H+ [cytosol]. Fatty-acid-CoA ligase (octadecanoate transport via vectoral Co-A coupling), encoded by ECBD_1945 or ECBD_1837.
- H2O + Stearoyl-CoA (n-C18:0CoA) → CoA + H+ + octadecanoate (n-C18:0) in the cytosol. Fatty-acid-CoA thioesterase (octadecanoate) (EC 3.1.2.2), encoded by ECBD_3203.
- H+ [periplasm] + ATP [cytosol] + octadecenoate (n-C18:1) [periplasm] + CoA [cytosol] → Octadecenoyl-CoA (n-C18:1CoA) [cytosol] + AMP [cytosol] + H+ [cytosol] + Diphosphate [cytosol]. Fatty-acid-CoA ligase (octadecenoate transport via vectoral Co-A coupling), encoded by ECBD_1837 or ECBD_1945.
- Octadecenoyl-CoA (n-C18:1CoA) + H2O → CoA + H+ + octadecenoate (n-C18:1) in the cytosol. Fatty-acid-CoA thioesterase (octadecenoate), encoded by ECBD_3203.
- H+ [periplasm] + Hexanoate (n-C6:0) [periplasm] + ATP [cytosol] + CoA [cytosol] → Hexanoyl-CoA (n-C6:0CoA) [cytosol] + AMP [cytosol] + Diphosphate [cytosol] + H+ [cytosol]. Fatty-acid-CoA ligase (hexanoate transport via vectoral Co-A coupling), encoded by ECBD_1837 or ECBD_1945.
- Hexanoyl-CoA (n-C6:0CoA) + H2O → Hexanoate (n-C6:0) + H+ + CoA in the cytosol. Fatty-acid-CoA thioesterase (hexanoate), encoded by ECBD_3203.
- ATP [cytosol] + octanoate (n-C8:0) [periplasm] + H+ [periplasm] + CoA [cytosol] → AMP [cytosol] + Octanoyl-CoA (n-C8:0CoA) [cytosol] + Diphosphate [cytosol] + H+ [cytosol]. Fatty-acid-CoA ligase (octanoate transport via vectoral Co-A coupling), encoded by ECBD_1837 or ECBD_1945.
- Octanoyl-CoA (n-C8:0CoA) + H2O → octanoate (n-C8:0) + CoA + H+ in the cytosol. Fatty-acid-CoA thioesterase (octanoate), encoded by ECBD_3203.
- D-Glucosamine 1-phosphate + Acetyl-CoA → N-Acetyl-D-glucosamine 1-phosphate + H+ + CoA in the cytosol. Glucosamine-1-phosphate N-acetyltransferase (EC 2.3.1.157, 2.3.1.4), encoded by ECBD_4302.
- UTP + N-Acetyl-D-glucosamine 1-phosphate + H+ → Diphosphate + UDP-N-acetyl-D-glucosamine in the cytosol. UDP-N-acetylglucosamine diphosphorylase (EC 2.7.7.23), encoded by ECBD_4302.
- UDP-N-acetyl-D-glucosamine + Undecaprenyl phosphate → UMP + Undecaprenyl diphospho N-acetyl-glucosamine in the cytosol. UDP-N-acetylglucosamine:undecaprenylphosphate N-acetylglucosamine -1-phosphate transferase, encoded by ECBD_4255.
- Undecaprenyl diphospho N-acetyl-glucosamine + UDP-N-acetyl-D-mannosaminouronate → UDP + H+ + Undecaprenyl-diphospho-N-acetylglucosamine-N-acetylmannosaminuronate in the cytosol. UDP-N-acetyl-D-mannosaminuronic acid transferase (EC 2.4.1.180), encoded by ECBD_4244.
- dTDP-4-acetamido-4,6-dideoxy-D-galactose + Undecaprenyl-diphospho-N-acetylglucosamine-N-acetylmannosaminuronate → Undecaprenyl-diphospho N-acetylglucosamine-N-acetylmannosaminuronate-N-acetamido-4,6-dideoxy-D-galactose + dTDP + H+ in the cytosol. DTDP-N-4-acetamido-4,6-dideoxy-D-galactose transferase (EC 2.4.1.325), encoded by ECBD_4246.
- UDP-N-acetyl-D-glucosamine ⇌ UDP-N-acetyl-D-mannosamine in the cytosol. UDP-N-acetylglucosamine 2-epimerase (EC 5.1.3.14), encoded by ECBD_4253.
- UDP-N-acetyl-D-mannosamine + 2 NAD+ + H2O → UDP-N-acetyl-D-mannosaminouronate + 3 H+ + 2 NADH in the cytosol. UDP-N-acetyl-D-mannosamine oxidoreductase (EC 1.1.1.336), encoded by ECBD_4252.
- Phosphoenolpyruvate + UDP-N-acetyl-D-glucosamine → Phosphate + UDP-N-acetyl-3-O-(1-carboxyvinyl)-D-glucosamine in the cytosol. UDP-N-acetylglucosamine 1-carboxyvinyltransferase (EC 2.5.1.7), encoded by ECBD_0553.
- NADPH + H+ + UDP-N-acetyl-3-O-(1-carboxyvinyl)-D-glucosamine → NADP+ + UDP-N-acetylmuramate in the cytosol. UDP-N-acetylenolpyruvoylglucosamine reductase (EC 1.3.1.98), encoded by ECBD_4056.
- ATP + UDP-N-acetylmuramate + L-Alanine → UDP-N-acetylmuramoyl-L-alanine + ADP + Phosphate + H+ in the cytosol. UDP-N-acetylmuramoyl-L-alanine synthetase (EC 6.3.2.8), encoded by ECBD_3526.
- ATP + D-Glutamate + UDP-N-acetylmuramoyl-L-alanine → ADP + H+ + UDP-N-acetylmuramoyl-L-alanyl-D-glutamate + Phosphate in the cytosol. UDP-N-acetylmuramoyl-L-alanyl-D-glutamate synthetase (EC 6.3.2.9), encoded by ECBD_3529.
- ATP + UDP-N-acetylmuramoyl-L-alanyl-D-glutamate + meso-2,6-Diaminoheptanedioate → H+ + ADP + Phosphate + UDP-N-acetylmuramoyl-L-alanyl-D-gamma-glutamyl-meso-2,6-diaminopimelate in the cytosol. UDP-N-acetylmuramoyl-L-alanyl-D-glutamyl-meso-2,6-diaminopimelate synthetase (EC 6.3.2.13), encoded by ECBD_3532.
- dTTP + H+ + D-Glucose 1-phosphate → Diphosphate + dTDPglucose in the cytosol. Glucose-1-phosphate thymidylyltransferase (EC 2.7.7.24), encoded by ECBD_1616 or ECBD_4250.
- dTDPglucose → H2O + dTDP-4-dehydro-6-deoxy-D-glucose in the cytosol. DTDPglucose 4,6-dehydratase (EC 4.2.1.46), encoded by ECBD_4251 or ECBD_1614.
- L-Glutamate + dTDP-4-dehydro-6-deoxy-D-glucose → 2-Oxoglutarate + dTDP-4-amino-4,6-dideoxy-D-galactose in the cytosol. DTDP-4-amino-4,6-dideoxy-D-glucose transaminase (EC 2.6.1.59), encoded by ECBD_4248.
- dTDP-4-amino-4,6-dideoxy-D-galactose + Acetyl-CoA → dTDP-4-acetamido-4,6-dideoxy-D-galactose + CoA + H+ in the cytosol. DTDP-4-amino-4,6-dideoxy-D-glucose acetyltransferase (EC 2.3.1.210), encoded by ECBD_4249.
- UTP + D-Glucose 1-phosphate + H+ → UDPglucose + Diphosphate in the cytosol. UTP-glucose-1-phosphate uridylyltransferase (irreversible) (EC 2.7.7.64, 2.7.7.9), encoded by ECBD_2386.
- UDPglucose + 2 NAD+ + H2O → 2 NADH + 3 H+ + UDP-D-glucuronate in the cytosol. UDPglucose 6-dehydrogenase (EC 1.1.1.22), encoded by ECBD_1631.
- L-Glutamine + D-Fructose 6-phosphate → L-Glutamate + D-Glucosamine 6-phosphate in the cytosol. Glutamine-fructose-6-phosphate transaminase (EC 2.6.1.16), encoded by ECBD_4303.
- D-Glucosamine 1-phosphate ⇌ D-Glucosamine 6-phosphate in the cytosol. Phosphoglucosamine mutase (EC 5.4.2.10), encoded by ECBD_0566.
- D-Glutamate ⇌ L-Glutamate in the cytosol. Glutamate racemase (EC 5.1.1.3), encoded by ECBD_4057.
- H2O + 1D-myo-Inositol 1-phosphate → Phosphate + myo-Inositol in the cytosol. Myo-inositol 1-phosphatase (EC 3.1.3.25), encoded by ECBD_1151.
- NADPH + H+ + dTDP-4-dehydro-6-deoxy-L-mannose → NADP+ + dTDP-L-rhamnose in the cytosol. DTDP-4-dehydrorhamnose reductase (EC 1.1.1.133), encoded by ECBD_1615.
- Undecaprenyl diphosphate + H2O → Phosphate + Undecaprenyl phosphate + H+ in the cytosol. Undecaprenyl-diphosphatase, encoded by ECBD_2782 or ECBD_2341 or ECBD_0684.
- Undecaprenyl phosphate + uridine 5''-diphospho-{beta}-4-deoxy-4-amino-L-arabinose → undecaprenyl phosphate-4-amino-4-deoxy-L-arabinose + UDP in the cytosol. Undecaprenyl phosphate 4-amino-4-deoxy L-arabinose synthase, encoded by ECBD_1405.
- Undecaprenyl diphosphate + H2O → Undecaprenyl phosphate + Phosphate + H+ in the periplasm. Undecaprenyl-diphosphatase (periplasm), encoded by ECBD_2341 or ECBD_0684 or ECBD_2782.
- GDP-4-dehydro-6-deoxy-D-mannose → GDP-4-oxo-L-fucose in the cytosol. GDP-4-dehydro-6-deoxy-D-mannose epimerase (EC 5), encoded by ECBD_1603.
- NADPH + H+ + GDP-4-oxo-L-fucose → NADP+ + GDP-L-fucose in the cytosol. GDP-4-oxo-L-fucose reductase (EC 1.1.1.271), encoded by ECBD_1603.
- H2O + GDP-D-mannose → D-Mannose + GDP + H+ in the cytosol. GDP-mannose mannosyl hydrolase, encoded by ECBD_1604.
- H2O + GDP-D-mannose → 2 H+ + D-Mannose 1-phosphate + GMP in the cytosol. GDP-mannose phyrophosphatase (EC 3.6.1.-, 3.6.1.21), encoded by ECBD_1223.
- H+ + GDP + D-Mannose 1-phosphate → Phosphate + GDP-D-mannose in the cytosol. Mannose-1-phosphate guanylyltransferase (GDP) (EC 2.7.7.22), encoded by ECBD_1606.
- GDP-D-mannose → GDP-4-dehydro-6-deoxy-D-mannose + H2O in the cytosol. GDP-D-mannose dehydratase (EC 4.2.1.47), encoded by ECBD_1602.

Genes: ECBD_2641, ECBD_3439, ECBD_2508, ECBD_1336, ECBD_2506, ECBD_0888, ECBD_2507, ECBD_4246, ECBD_4255, ECBD_4244, ECBD_3283, ECBD_3525, ECBD_2329, ECBD_1242, ECBD_1241, ECBD_3257, ECBD_3203, ECBD_1837, ECBD_1945, ECBD_4302, ECBD_1616, ECBD_4250, ECBD_2386, ECBD_1603, ECBD_1604, ECBD_1223, ECBD_4303, ECBD_4057, ECBD_1602, ECBD_1606, ECBD_1151, ECBD_3530, ECBD_0566, ECBD_4249, ECBD_4248, ECBD_1615, ECBD_4251, ECBD_1614, ECBD_3532, ECBD_4252, ECBD_4253, ECBD_0553, ECBD_3527, ECBD_3529, ECBD_3526, ECBD_4056, ECBD_2782, ECBD_2341, ECBD_0684, ECBD_1631, ECBD_3531, ECBD_1405